Carbon metabolism - Nocardioides jishulii
KEGG pathway noi01200
Organism: Nocardioides jishulii (Prokaryotes > Bacteria > Actinomycetota > Nocardioides)
Derived from the reference map by orthology, which does not show that the pathway is active here.
Only part of this genome's gene assignments is listed here.
Class: Pathway map

Carbon metabolism is the most basic aspect of life. This map presents an overall view of central carbon metabolism, where the number of carbons is shown for each compound denoted by a circle, excluding a cofactor (CoA, CoM, THF, or THMPT) that is replaced by an asterisk. The map contains carbon utilization pathways of glycolysis (map00010), pentose phosphate pathway (map00030), and citrate cycle (map00020), and six known carbon fixation pathways (map00710 and map00720) as well as some pathways of methane metabolism (map00680). The six carbon fixation pathways are: (1) reductive pentose phosphate cycle (Calvin cycle) in plants and cyanobacteria that perform oxygenic photosynthesis, (2) reductive citrate cycle in photosynthetic green sulfur bacteria and some chemolithoautotrophs, (3) 3-hydroxypropionate bi-cycle in photosynthetic green nonsulfur bacteria, two variants of 4-hydroxybutyrate pathways in Crenarchaeota called (4) hydroxypropionate-hydroxybutyrate cycle and (5) dicarboxylate-hydroxybutyrate cycle, and (6) reductive acetyl-CoA pathway in methanogenic bacteria.

## Pentose phosphate pathway (Pentose phosphate cycle) (module M00004, complete in this genome)
Step 1: beta-D-Glucose 6-phosphate => D-Glucono-1,5-lactone 6-phosphate. beta-D-Glucose 6-phosphate + NADP+ <=> D-Glucono-1,5-lactone 6-phosphate + NADPH + H+ (R02736, EC 1.1.1.363, 1.1.1.49). Catalysed by glucose-6-phosphate 1-dehydrogenase: FCL41_08075. Alternatively: beta-D-Glucose 6-phosphate + NAD+ <=> D-Glucono-1,5-lactone 6-phosphate + NADH + H+ (R10907, EC 1.1.1.363). Catalysed by glucose-6-phosphate 1-dehydrogenase: FCL41_08075.
Step 2: D-Glucono-1,5-lactone 6-phosphate => 6-Phospho-D-gluconate. D-Glucono-1,5-lactone 6-phosphate + H2O <=> 6-Phospho-D-gluconate (R02035, EC 3.1.1.31). Catalysed by 6-phosphogluconolactonase: pgl (FCL41_08065).
Step 3: 6-Phospho-D-gluconate => D-Ribulose 5-phosphate. 6-Phospho-D-gluconate + NADP+ <=> D-Ribulose 5-phosphate + CO2 + NADPH + H+ (R01528, EC 1.1.1.44). Catalysed by 6-phosphogluconate dehydrogenase: gnd (FCL41_00015). Alternatively: 6-Phospho-D-gluconate + NAD+ <=> D-Ribulose 5-phosphate + CO2 + NADH + H+ (R10221, EC 1.1.1.343). Catalysed by 6-phosphogluconate dehydrogenase: gnd.
Step 4: D-Ribulose 5-phosphate <=> D-Xylulose 5-phosphate (R01529, EC 5.1.3.1). Catalysed by ribulose-phosphate 3-epimerase: rpe (FCL41_07045).
Step 5: From the product of step 3: D-Ribulose 5-phosphate <=> D-Ribose 5-phosphate. D-Ribose 5-phosphate <=> D-Ribulose 5-phosphate (R01056, EC 5.3.1.6). Catalysed by ribose 5-phosphate isomerase B: FCL41_04725.
Step 6: D-Ribose 5-phosphate + D-Xylulose 5-phosphate <=> Sedoheptulose 7-phosphate + D-Glyceraldehyde 3-phosphate. Sedoheptulose 7-phosphate + D-Glyceraldehyde 3-phosphate <=> D-Ribose 5-phosphate + D-Xylulose 5-phosphate (R01641, EC 2.2.1.1). Catalysed by transketolase: FCL41_08090.
Step 7: Sedoheptulose 7-phosphate + D-Glyceraldehyde 3-phosphate <=> D-Erythrose 4-phosphate + D-Fructose 6-phosphate (R08575, EC 2.2.1.2). Catalysed by transaldolase: tal (FCL41_08085).
Step 8: D-Erythrose 4-phosphate + D-Xylulose 5-phosphate <=> D-Fructose 6-phosphate + D-Glyceraldehyde 3-phosphate. D-Fructose 6-phosphate + D-Glyceraldehyde 3-phosphate <=> D-Erythrose 4-phosphate + D-Xylulose 5-phosphate (R01067, EC 2.2.1.1). Catalysed by transketolase: FCL41_08090.
Step 9: D-Fructose 6-phosphate <=> alpha-D-Glucose 6-phosphate. alpha-D-Glucose 6-phosphate <=> D-Fructose 6-phosphate (R13199, EC 5.3.1.9). Catalysed by glucose-6-phosphate isomerase: FCL41_08080.
Step 10: alpha-D-Glucose 6-phosphate <=> beta-D-Glucose 6-phosphate (R02739, EC 5.3.1.9). Catalysed by glucose-6-phosphate isomerase: FCL41_08080.

## Citrate cycle (TCA cycle, Krebs cycle) (module M00009, complete in this genome)
Step 1: Acetyl-CoA + Oxaloacetate <=> Citrate. Citrate + CoA <=> Acetyl-CoA + H2O + Oxaloacetate (R00351, EC 2.3.3.1). Catalysed by citrate synthase: FCL41_13245, FCL41_14495.
Step 2: Citrate => Isocitrate. Citrate <=> cis-Aconitate + H2O (R01325, EC 4.2.1.3). Catalysed by aconitate hydratase: FCL41_06815. Then: Isocitrate <=> cis-Aconitate + H2O (R01900, EC 4.2.1.3). Catalysed by aconitate hydratase: FCL41_06815. Alternatively: Citrate <=> Isocitrate (R01324, EC 4.2.1.3). Catalysed by aconitate hydratase: FCL41_06815.
Step 3: Isocitrate => 2-Oxoglutarate. Isocitrate + NADP+ <=> Oxalosuccinate + NADPH + H+ (R01899, EC 1.1.1.42). Catalysed by isocitrate dehydrogenase: FCL41_12905. Then: Oxalosuccinate <=> 2-Oxoglutarate + CO2 (R00268, EC 1.1.1.42). Catalysed by isocitrate dehydrogenase: FCL41_12905. Alternatively: Isocitrate + NADP+ <=> 2-Oxoglutarate + CO2 + NADPH + H+ (R00267, EC 1.1.1.42). Catalysed by isocitrate dehydrogenase: FCL41_12905.
Step 4: 2-Oxoglutarate + Enzyme N6-(lipoyl)lysine => [Dihydrolipoyllysine-residue succinyltransferase] S-succinyldihydrolipoyllysine. 2-Oxoglutarate + Thiamin diphosphate <=> 3-Carboxy-1-hydroxypropyl-ThPP + CO2 (R00621, EC 1.2.4.2). Catalysed by multifunctional 2-oxoglutarate metabolism enzyme: FCL41_11450. Then: 3-Carboxy-1-hydroxypropyl-ThPP + Enzyme N6-(lipoyl)lysine <=> [Dihydrolipoyllysine-residue succinyltransferase] S-succinyldihydrolipoyllysine + Thiamin diphosphate (R03316, EC 1.2.4.2). Catalysed by multifunctional 2-oxoglutarate metabolism enzyme: FCL41_11450. Alternatively: 2-Oxoglutarate + Enzyme N6-(lipoyl)lysine <=> [Dihydrolipoyllysine-residue succinyltransferase] S-succinyldihydrolipoyllysine + CO2 (R01700, EC 1.2.4.2). Catalysed by multifunctional 2-oxoglutarate metabolism enzyme: FCL41_11450.
Step 5: [Dihydrolipoyllysine-residue succinyltransferase] S-succinyldihydrolipoyllysine => Succinyl-CoA + Enzyme N6-(dihydrolipoyl)lysine. Succinyl-CoA + Enzyme N6-(dihydrolipoyl)lysine <=> CoA + [Dihydrolipoyllysine-residue succinyltransferase] S-succinyldihydrolipoyllysine (R02570, EC 2.3.1.61). Catalysed by multifunctional 2-oxoglutarate metabolism enzyme: FCL41_11450.
Step 6: Enzyme N6-(dihydrolipoyl)lysine => Enzyme N6-(lipoyl)lysine. Enzyme N6-(dihydrolipoyl)lysine + NAD+ <=> Enzyme N6-(lipoyl)lysine + NADH + H+ (R07618, EC 1.8.1.4). Catalysed by dihydrolipoyl dehydrogenase: lpdA (FCL41_12565).
  Alternative to steps 4-5: 2-Oxoglutarate <=> Succinyl-CoA. 2 Reduced ferredoxin + Succinyl-CoA + CO2 + 2 H+ <=> 2 Oxidized ferredoxin + 2-Oxoglutarate + CoA (R01197, EC 1.2.7.11, 1.2.7.3). Catalysed by 2-oxoglutarate/2-oxoacid ferredoxin oxidoreductase subunit alpha: FCL41_14780; 2-oxoglutarate/2-oxoacid ferredoxin oxidoreductase subunit beta: FCL41_14785.
Step 7: Succinyl-CoA <=> Succinate. ATP + Succinate + CoA <=> ADP + Orthophosphate + Succinyl-CoA (R00405, EC 6.2.1.5). Catalysed by succinyl-CoA synthetase alpha subunit: sucD (FCL41_12960); succinyl-CoA synthetase beta subunit: sucC (FCL41_12965). Alternatively: Succinyl-CoA + Acetate <=> Acetyl-CoA + Succinate (R10343, EC 2.8.3.18). Catalysed by succinyl-CoA:acetate CoA-transferase: FCL41_15780.
Step 8: Succinate <=> Fumarate. Quinone + Succinate <=> Hydroquinone + Fumarate (R02164, EC 1.3.5.1). Catalysed by succinate dehydrogenase flavoprotein subunit: FCL41_12860; succinate dehydrogenase iron-sulfur subunit: FCL41_12865; succinate dehydrogenase cytochrome b subunit: FCL41_12855.
Step 9: Fumarate <=> (S)-Malate. (S)-Malate <=> Fumarate + H2O (R01082, EC 4.2.1.2). Catalysed by fumarate hydratase, class I: FCL41_03430; fumarate hydratase, class II: FCL41_03395.
Step 10: (S)-Malate => Oxaloacetate. (S)-Malate + NAD+ <=> Oxaloacetate + NADH + H+ (R00342, EC 1.1.1.37). Catalysed by malate dehydrogenase: FCL41_12925. Alternatively: (S)-Malate + Quinone <=> Oxaloacetate + Hydroquinone (R00361, EC 1.1.5.4). Catalysed by malate dehydrogenase (quinone): mqo (FCL41_10450).

## Glycolysis, core module involving three-carbon compounds (module M00002, complete in this genome)
Step 1: Glycerone phosphate <=> D-Glyceraldehyde 3-phosphate. D-Glyceraldehyde 3-phosphate <=> Glycerone phosphate (R01015, EC 5.3.1.1). Catalysed by triosephosphate isomerase (TIM): FCL41_08050.
Step 2: D-Glyceraldehyde 3-phosphate <=> 3-Phospho-D-glyceroyl phosphate. D-Glyceraldehyde 3-phosphate + Orthophosphate + NAD+ <=> 3-Phospho-D-glyceroyl phosphate + NADH + H+ (R01061, EC 1.2.1.12). Catalysed by glyceraldehyde 3-phosphate dehydrogenase (phosphorylating): gap (FCL41_08040).
Step 3: 3-Phospho-D-glyceroyl phosphate <=> 3-Phospho-D-glycerate. ATP + 3-Phospho-D-glycerate <=> ADP + 3-Phospho-D-glyceroyl phosphate (R01512, EC 2.7.2.3). Catalysed by phosphoglycerate kinase: pgk (FCL41_08045).
Step 4: 3-Phospho-D-glycerate <=> 2-Phospho-D-glycerate. 2-Phospho-D-glycerate <=> 3-Phospho-D-glycerate (R01518, EC 5.4.2.11). Catalysed by 2,3-bisphosphoglycerate-dependent phosphoglycerate mutase: FCL41_02795.
Step 5: 2-Phospho-D-glycerate <=> Phosphoenolpyruvate. 2-Phospho-D-glycerate <=> Phosphoenolpyruvate + H2O (R00658, EC 4.2.1.11). Catalysed by enolase 1/2/3: FCL41_03195.
Step 6: Phosphoenolpyruvate => Pyruvate. ATP + Pyruvate <=> ADP + Phosphoenolpyruvate (R00200, EC 2.7.1.40). Catalysed by pyruvate kinase: pyk (FCL41_06465).

## Glycine cleavage system (module M00621, complete in this genome)
Step 1: Glycine + Lipoylprotein <=> [Protein]-S8-aminomethyldihydrolipoyllysine + CO2 (R03425, EC 1.4.4.2). Catalysed by glycine cleavage system P protein (glycine dehydrogenase): gcvP (FCL41_08680).
Step 2: [Protein]-S8-aminomethyldihydrolipoyllysine + Tetrahydrofolate <=> Dihydrolipoylprotein + 5,10-Methylenetetrahydrofolate + Ammonia (R04125, EC 2.1.2.10). Catalysed by glycine cleavage system T protein (aminomethyltransferase): gcvT (FCL41_09830).
Step 3: Dihydrolipoylprotein => Lipoylprotein. Dihydrolipoylprotein + NAD+ <=> Lipoylprotein + NADH + H+ (R03815, EC 1.8.1.4). Catalysed by dihydrolipoyl dehydrogenase: lpdA.
Step 4: From the substrate of step 2: Glycine + Tetrahydrofolate => Ammonia + 5,10-Methylenetetrahydrofolate. Glycine + Tetrahydrofolate + NAD+ <=> 5,10-Methylenetetrahydrofolate + Ammonia + CO2 + NADH + H+ (R01221, EC 1.4.1.27). Catalysed by glycine cleavage system P protein (glycine dehydrogenase): gcvP; dihydrolipoyl dehydrogenase: lpdA; glycine cleavage system T protein (aminomethyltransferase): gcvT; glycine cleavage system H protein: gcvH (FCL41_08705).

## Serine biosynthesis, glycerate-3P => serine (module M00020, complete in this genome)
Step 1: 3-Phospho-D-glycerate => 3-Phosphonooxypyruvate. 3-Phospho-D-glycerate + NAD+ <=> 3-Phosphonooxypyruvate + NADH + H+ (R01513, EC 1.1.1.95). Catalysed by D-3-phosphoglycerate dehydrogenase / 2-oxoglutarate reductase: FCL41_05255.
Step 2: 3-Phosphonooxypyruvate => O-Phospho-L-serine. O-Phospho-L-serine + 2-Oxoglutarate <=> 3-Phosphonooxypyruvate + L-Glutamate (R04173, EC 2.6.1.52). Catalysed by phosphoserine aminotransferase: FCL41_14520.
Step 3: O-Phospho-L-serine => L-Serine. O-Phospho-L-serine + H2O <=> L-Serine + Orthophosphate (R00582, EC 3.1.3.3). Catalysed by phosphoserine phosphatase: serB (FCL41_08240).

## Propanoyl-CoA metabolism, propanoyl-CoA => succinyl-CoA (module M00741, complete in this genome)
Step 1: Propanoyl-CoA => (S)-Methylmalonyl-CoA. ATP + Propanoyl-CoA + HCO3- <=> ADP + Orthophosphate + (S)-Methylmalonyl-CoA (R01859, EC 6.4.1.3). Catalysed by acetyl-CoA/propionyl-CoA/long-chain acyl-CoA carboxylase, biotin carboxylase, biotin carboxyl carrier protein: FCL41_12535; acetyl-CoA/propionyl-CoA carboxylase carboxyl transferase subunit: FCL41_10760; propionyl-CoA/long-chain acyl-CoA carboxylase carboxyl transferase subunit: FCL41_12505.
Step 2: (S)-Methylmalonyl-CoA => (R)-Methylmalonyl-CoA. (R)-Methylmalonyl-CoA <=> (S)-Methylmalonyl-CoA (R02765, EC 5.1.99.1). Catalysed by methylmalonyl-CoA/ethylmalonyl-CoA epimerase: mce (FCL41_11255).
Step 3: (R)-Methylmalonyl-CoA <=> Succinyl-CoA (R00833, EC 5.4.99.2). Catalysed by methylmalonyl-CoA mutase: scpA (FCL41_12845), FCL41_12850.

## 3-Hydroxypropionate bi-cycle (module M00376, partly present)
Step 1: Acetyl-CoA => Malonyl-CoA. ATP + Acetyl-CoA + HCO3- <=> ADP + Orthophosphate + Malonyl-CoA (R00742, EC 6.4.1.2). Catalysed by acetyl-CoA/propionyl-CoA/long-chain acyl-CoA carboxylase, biotin carboxylase, biotin carboxyl carrier protein: FCL41_12535; acetyl-CoA/propionyl-CoA carboxylase carboxyl transferase subunit: FCL41_10760.
Step 2: Malonyl-CoA => 3-Oxopropanoate. Reaction R00740.
Step 3: 3-Oxopropanoate => 3-Hydroxypropanoate. Reaction R09289.
Step 4: 3-Hydroxypropanoate => 3-Hydroxypropionyl-CoA. Reaction R09286.
Step 5: 3-Hydroxypropionyl-CoA => Propenoyl-CoA. Reaction R03045.
Step 6: Propenoyl-CoA => Propanoyl-CoA. Reaction R00919.
Step 7: Propanoyl-CoA => (S)-Methylmalonyl-CoA. Reaction R01859 (FCL41_12535, FCL41_10760, FCL41_12505), as in step 1 of module M00741.
Step 8: (S)-Methylmalonyl-CoA => (R)-Methylmalonyl-CoA. Reaction R02765 (mce), as in step 2 of module M00741.
Step 9: (R)-Methylmalonyl-CoA => Succinyl-CoA. Reaction R00833 (scpA, FCL41_12850), as in step 3 of module M00741.
Step 10: Succinyl-CoA <=> Succinate. Reaction R00406.
Step 11: Succinate <=> Fumarate. Reaction R02164 (FCL41_12860, FCL41_12865, FCL41_12855), as in step 8 of module M00009.
Step 12: Fumarate <=> (S)-Malate. Reaction R01082 (FCL41_03430, FCL41_03395), as in step 9 of module M00009.
Step 13: (S)-Malate <=> L-Malyl-CoA. Reaction R00406.
Step 14: L-Malyl-CoA <=> Acetyl-CoA + Glyoxylate (R00473, EC 4.1.3.24). Catalysed by malyl-CoA/(S)-citramalyl-CoA lyase: FCL41_01330.
Step 15: From the product of step 6: Propanoyl-CoA <=> L-erythro-3-Methylmalyl-CoA. Propanoyl-CoA + Glyoxylate <=> L-erythro-3-Methylmalyl-CoA (R00934, EC 4.1.3.24). Catalysed by malyl-CoA/(S)-citramalyl-CoA lyase: FCL41_01330.
Step 16: L-erythro-3-Methylmalyl-CoA <=> 2-Methylfumaryl-CoA. L-erythro-3-Methylmalyl-CoA <=> 2-Methylfumaryl-CoA + H2O (R05076, EC 4.2.1.148). Catalysed by 2-methylfumaryl-CoA hydratase: FCL41_11755.
Step 17: 2-Methylfumaryl-CoA <=> 3-Methylfumaryl-CoA (R09283, EC 5.4.1.3). Catalysed by 2-methylfumaryl-CoA isomerase: FCL41_02445.
Step 18: 3-Methylfumaryl-CoA => (3S)-Citramalyl-CoA. Reaction R09282.
Step 19: (3S)-Citramalyl-CoA <=> Acetyl-CoA + Pyruvate (R00237, EC 4.1.3.25). Catalysed by malyl-CoA/(S)-citramalyl-CoA lyase: FCL41_01330.

## Reductive pentose phosphate cycle (Calvin cycle) (module M00165, partly present)
Step 1: CO2 + D-Ribulose 1,5-bisphosphate => 3-Phospho-D-glycerate. Reaction R00024.
Step 2: 3-Phospho-D-glycerate <=> 3-Phospho-D-glyceroyl phosphate. Reaction R01512 (pgk), as in step 3 of module M00002.
Step 3: 3-Phospho-D-glyceroyl phosphate <=> D-Glyceraldehyde 3-phosphate. Reaction R01061 (gap), as in step 2 of module M00002.
Step 4: D-Glyceraldehyde 3-phosphate <=> Glycerone phosphate. Reaction R01015 (FCL41_08050), as in step 1 of module M00002.
Step 5: D-Glyceraldehyde 3-phosphate + Glycerone phosphate <=> D-Fructose 1,6-bisphosphate. D-Fructose 1,6-bisphosphate <=> Glycerone phosphate + D-Glyceraldehyde 3-phosphate (R01068, EC 4.1.2.13). Catalysed by fructose-bisphosphate aldolase, class II: fbaA (FCL41_01525).
Step 6: D-Fructose 1,6-bisphosphate => D-Fructose 6-phosphate. D-Fructose 1,6-bisphosphate + H2O <=> D-Fructose 6-phosphate + Orthophosphate (R00762, EC 3.1.3.11). Catalysed by fructose-1,6-bisphosphatase II: glpX (FCL41_03500).
Step 7: D-Fructose 6-phosphate + D-Glyceraldehyde 3-phosphate <=> D-Erythrose 4-phosphate + D-Xylulose 5-phosphate. Reaction R01067 (FCL41_08090), as in step 8 of module M00004.
Step 8: D-Erythrose 4-phosphate + Glycerone phosphate => Sedoheptulose 1,7-bisphosphate. Sedoheptulose 1,7-bisphosphate <=> Glycerone phosphate + D-Erythrose 4-phosphate (R01829, EC 4.1.2.13). Catalysed by fructose-bisphosphate aldolase, class II: fbaA.
Step 9: From the product of step 7: D-Erythrose 4-phosphate + D-Fructose 6-phosphate <=> Sedoheptulose 7-phosphate + D-Glyceraldehyde 3-phosphate. Reaction R08575 (tal), as in step 7 of module M00004.
Step 10: From the product of step 8: Sedoheptulose 1,7-bisphosphate => Sedoheptulose 7-phosphate. Reaction R01845.
Step 11: Sedoheptulose 7-phosphate + D-Glyceraldehyde 3-phosphate <=> D-Ribose 5-phosphate + D-Xylulose 5-phosphate. Reaction R01641 (FCL41_08090), as in step 6 of module M00004.
Step 12: D-Ribose 5-phosphate <=> D-Ribulose 5-phosphate. Reaction R01056 (FCL41_04725), as in step 5 of module M00004.
Step 13: From the product of step 11: D-Xylulose 5-phosphate <=> D-Ribulose 5-phosphate. Reaction R01529 (rpe), as in step 4 of module M00004.
Step 14: D-Ribulose 5-phosphate => D-Ribulose 1,5-bisphosphate. Reaction R01523.

## Glycolysis (Embden-Meyerhof pathway), glucose => pyruvate (module M00001, partly present)
Step 1: alpha-D-Glucose => alpha-D-Glucose 6-phosphate. ATP + alpha-D-Glucose <=> ADP + alpha-D-Glucose 6-phosphate (R01786, EC 2.7.1.2). Catalysed by glucokinase: FCL41_06095. Alternatively: Polyphosphate + alpha-D-Glucose <=> Polyphosphate + alpha-D-Glucose 6-phosphate (R02189, EC 2.7.1.63). Catalysed by polyphosphate glucokinase: FCL41_00255.
Step 2: alpha-D-Glucose 6-phosphate <=> D-Fructose 6-phosphate. Reaction R13199 (FCL41_08080), as in step 9 of module M00004.
Step 3: D-Fructose 6-phosphate => D-Fructose 1,6-bisphosphate. Reaction R00756 or R05805.
Step 4: D-Fructose 1,6-bisphosphate <=> Glycerone phosphate + D-Glyceraldehyde 3-phosphate. Reaction R01068 (fbaA), as in step 5 of module M00165.
Step 5: Glycerone phosphate <=> D-Glyceraldehyde 3-phosphate. Reaction R01015 (FCL41_08050), as in step 1 of module M00002.
Step 6: D-Glyceraldehyde 3-phosphate <=> 3-Phospho-D-glyceroyl phosphate. Reaction R01061 (gap), as in step 2 of module M00002.
Step 7: 3-Phospho-D-glyceroyl phosphate <=> 3-Phospho-D-glycerate. Reaction R01512 (pgk), as in step 3 of module M00002.
Step 8: 3-Phospho-D-glycerate <=> 2-Phospho-D-glycerate. Reaction R01518 (FCL41_02795), as in step 4 of module M00002.
Step 9: 2-Phospho-D-glycerate <=> Phosphoenolpyruvate. Reaction R00658 (FCL41_03195), as in step 5 of module M00002.
Step 10: Phosphoenolpyruvate => Pyruvate. Reaction R00200 (pyk), as in step 6 of module M00002.

## Ethylmalonyl pathway (module M00373, partly present)
Step 1: Acetyl-CoA <=> Acetoacetyl-CoA. 2 Acetyl-CoA <=> CoA + Acetoacetyl-CoA (R00238, EC 2.3.1.9). Catalysed by acetyl-CoA C-acetyltransferase: FCL41_00685, FCL41_02365, FCL41_02560, FCL41_06920, FCL41_11250.
Step 2: Acetoacetyl-CoA <=> (R)-3-Hydroxybutanoyl-CoA. Reaction R01977.
Step 3: (R)-3-Hydroxybutanoyl-CoA <=> Crotonoyl-CoA. Reaction R03027.
Step 4: Crotonoyl-CoA => (2S)-Ethylmalonyl-CoA. Reaction R09291.
Step 5: (2S)-Ethylmalonyl-CoA <=> (2R)-Ethylmalonyl-CoA (R09979, EC 5.1.99.1). Catalysed by methylmalonyl-CoA/ethylmalonyl-CoA epimerase: mce.
Step 6: (2R)-Ethylmalonyl-CoA <=> (2S)-Methylsuccinyl-CoA (R09292, EC 5.4.99.63). Catalysed by ethylmalonyl-CoA mutase: FCL41_11305.
Step 7: (2S)-Methylsuccinyl-CoA => 2-Methylfumaryl-CoA. Reaction R09293.
Step 8: 2-Methylfumaryl-CoA <=> L-erythro-3-Methylmalyl-CoA. Reaction R05076 (FCL41_11755), as in step 16 of module M00376.
Step 9: L-erythro-3-Methylmalyl-CoA <=> Propanoyl-CoA + Glyoxylate. Reaction R00934 (FCL41_01330), as in step 15 of module M00376.
Step 10: Glyoxylate <=> L-Malyl-CoA. Reaction R00473 (FCL41_01330), as in step 14 of module M00376.
Step 11: L-Malyl-CoA => (S)-Malate. Reaction R10612.
Step 12: From the product of step 9: Propanoyl-CoA => (S)-Methylmalonyl-CoA. Reaction R01859 (FCL41_12535, FCL41_10760, FCL41_12505), as in step 1 of module M00741.
Step 13: (S)-Methylmalonyl-CoA => (R)-Methylmalonyl-CoA. Reaction R02765 (mce), as in step 2 of module M00741.
Step 14: (R)-Methylmalonyl-CoA => Succinyl-CoA. Reaction R00833 (scpA, FCL41_12850), as in step 3 of module M00741.

## Reductive citrate cycle (Arnon-Buchanan cycle) (module M00173, partly present)
Step 1: Acetyl-CoA <=> Pyruvate. 2 Reduced ferredoxin + Acetyl-CoA + CO2 + 2 H+ <=> 2 Oxidized ferredoxin + Pyruvate + CoA (R01196, EC 1.2.7.11). Catalysed by 2-oxoglutarate/2-oxoacid ferredoxin oxidoreductase subunit alpha: FCL41_14780; 2-oxoglutarate/2-oxoacid ferredoxin oxidoreductase subunit beta: FCL41_14785.
Step 2: Pyruvate => Phosphoenolpyruvate. ATP + Pyruvate + Orthophosphate <=> AMP + Phosphoenolpyruvate + Diphosphate (R00206, EC 2.7.9.1). Catalysed by pyruvate, orthophosphate dikinase: FCL41_11225.
Step 3: Phosphoenolpyruvate => Oxaloacetate. Reaction R00345.
  Alternative to steps 2-3: Pyruvate => Oxaloacetate. ATP + Pyruvate + HCO3- <=> ADP + Orthophosphate + Oxaloacetate (R00344, EC 6.4.1.1). Catalysed by pyruvate carboxylase: FCL41_15350.
Step 4: Oxaloacetate <=> (S)-Malate. Reaction R00342 (FCL41_12925), as in step 10 of module M00009.
Step 5: (S)-Malate <=> Fumarate. Reaction R01082 (FCL41_03430, FCL41_03395), as in step 9 of module M00009.
Step 6: Fumarate <=> Succinate. Reaction R02164 (FCL41_12860, FCL41_12865, FCL41_12855), as in step 8 of module M00009.
Step 7: Succinate <=> Succinyl-CoA. Reaction R00405 (sucD, sucC), as in step 7 of module M00009.
Step 8: Succinyl-CoA <=> 2-Oxoglutarate. Reaction R01197 (FCL41_14780, FCL41_14785), as in the alternative to steps 4-5 of module M00009.
Step 9: 2-Oxoglutarate <=> Isocitrate. Reaction R00267 (FCL41_12905), as in step 3 of module M00009.
Step 10: Isocitrate => cis-Aconitate. Reaction R01900 (FCL41_06815), as in step 2 of module M00009.
Step 11: cis-Aconitate => Citrate. Reaction R01325 (FCL41_06815), as in step 2 of module M00009.
Step 12: Citrate => (3S)-Citryl-CoA. Reaction R01322.
Step 13: (3S)-Citryl-CoA => Oxaloacetate + Acetyl-CoA. Reaction R00354.

## Further reactions
  Hydrogen peroxide => Oxygen. 2 Hydrogen peroxide <=> Oxygen + 2 H2O (R00009, EC 1.11.1.6). Catalysed by catalase: FCL41_10155.
  (S)-Malate <=> Pyruvate. (S)-Malate + NAD+ <=> Pyruvate + CO2 + NADH + H+ (R00214, EC 1.1.1.38). Catalysed by malate dehydrogenase (oxaloacetate-decarboxylating): FCL41_11510.
  Acetate <=> Acetyl phosphate. ATP + Acetate <=> ADP + Acetyl phosphate (R00315, EC 2.7.2.1). Catalysed by acetate kinase: FCL41_07410, FCL41_09225.
  Acetate => Acetyl-CoA. ATP + Acetate + CoA <=> AMP + Diphosphate + Acetyl-CoA (R00235, EC 6.2.1.1). Catalysed by acetyl-CoA synthetase: FCL41_02350, acs (FCL41_15665).
  10-Formyltetrahydrofolate => 5,10-Methenyltetrahydrofolate. 5,10-Methenyltetrahydrofolate + H2O <=> 10-Formyltetrahydrofolate + H+ (R01655, EC 3.5.4.9). Catalysed by methylenetetrahydrofolate dehydrogenase (NADP+) / methenyltetrahydrofolate cyclohydrolase: FCL41_12935.
  5,10-Methenyltetrahydrofolate => 5,10-Methylenetetrahydrofolate. 5,10-Methylenetetrahydrofolate + NADP+ <=> 5,10-Methenyltetrahydrofolate + NADPH (R01220, EC 1.5.1.5). Catalysed by methylenetetrahydrofolate dehydrogenase (NADP+) / methenyltetrahydrofolate cyclohydrolase: FCL41_12935.
  Propanoyl-CoA => Propenoyl-CoA. Propanoyl-CoA + Oxygen <=> Propenoyl-CoA + Hydrogen peroxide (R12356, EC 1.3.3.6). Catalysed by acyl-CoA oxidase: FCL41_15255.
  D-Ribose 5-phosphate <=> 5-Phospho-alpha-D-ribose 1-diphosphate. ATP + D-Ribose 5-phosphate <=> AMP + 5-Phospho-alpha-D-ribose 1-diphosphate (R01049, EC 2.7.6.1). Catalysed by ribose-phosphate pyrophosphokinase: FCL41_03085.
  (Z)-But-2-ene-1,2,3-tricarboxylate <=> (2S,3R)-3-Hydroxybutane-1,2,3-tricarboxylate. (2S,3R)-3-Hydroxybutane-1,2,3-tricarboxylate <=> (Z)-But-2-ene-1,2,3-tricarboxylate + H2O (R04425, EC 4.2.1.99). Catalysed by aconitate hydratase A / 2-methylisocitrate dehydratase: FCL41_06815.
  Pyruvate => Acetyl-CoA. Pyruvate + CoA + NAD+ <=> Acetyl-CoA + CO2 + NADH + H+ (R00209, EC 1.2.1.104). Catalysed by pyruvate dehydrogenase E1 component: FCL41_10185, aceE (FCL41_10725); dihydrolipoyl dehydrogenase: lpdA; pyruvate dehydrogenase E2 component (dihydrolipoyllysine-residue acetyltransferase): sucB (FCL41_09850).
  Butanoyl-CoA => Crotonoyl-CoA. Butanoyl-CoA + FAD <=> FADH2 + Crotonoyl-CoA (R01175, EC 1.3.3.6). Catalysed by acyl-CoA oxidase: FCL41_15255.
  Crotonoyl-CoA => Butanoyl-CoA. Butanoyl-CoA + NADP+ <=> Crotonoyl-CoA + NADPH + H+ (R09738, EC 1.3.1.86). Catalysed by crotonyl-CoA reductase: ccrA (FCL41_11260).
  (S)-3-Hydroxybutanoyl-CoA <=> Acetoacetyl-CoA. (S)-3-Hydroxybutanoyl-CoA + NADP+ <=> Acetoacetyl-CoA + NADPH + H+ (R01976, EC 1.1.1.157). Catalysed by 3-hydroxybutyryl-CoA dehydrogenase: FCL41_02550, FCL41_11285.
  2-Oxoglutarate => Succinyl-CoA. 2-Oxoglutarate + CoA + NAD+ <=> Succinyl-CoA + CO2 + NADH + H+ (R08549, EC 1.2.1.105). Catalysed by dihydrolipoyl dehydrogenase: lpdA; multifunctional 2-oxoglutarate metabolism enzyme: FCL41_11450.
  alpha-D-Glucose 6-phosphate <=> beta-D-Fructose 6-phosphate (R02740, EC 5.3.1.9). Catalysed by glucose-6-phosphate isomerase: FCL41_08080.
  L-Serine => Ammonia + Pyruvate. L-Serine <=> Pyruvate + Ammonia (R00220, EC 4.3.1.19). Catalysed by threonine dehydratase: FCL41_03325, ilvA (FCL41_13520).
  D-Gluconic acid => 6-Phospho-D-gluconate. ATP + D-Gluconic acid <=> ADP + 6-Phospho-D-gluconate (R01737, EC 2.7.1.12). Catalysed by gluconokinase: FCL41_13770.

## Modules complete in this genome
  Serine biosynthesis, glycerate-3P => serine (M00020)
  Citrate cycle, first carbon oxidation, oxaloacetate => 2-oxoglutarate (M00010)
  Citrate cycle, second carbon oxidation, 2-oxoglutarate => oxaloacetate (M00011)
  Glycolysis, core module involving three-carbon compounds (M00002)
  Pentose phosphate pathway (Pentose phosphate cycle) (M00004)
  PRPP biosynthesis, ribose-5P => PRPP (M00005)
  Pentose phosphate pathway, oxidative phase, glucose-6P => ribulose-5P (M00006)
  Pentose phosphate pathway, non-oxidative phase, fructose-6P => ribose-5P (M00007)
  Citrate cycle (TCA cycle, Krebs cycle) (M00009)
  Propanoyl-CoA metabolism, propanoyl-CoA => succinyl-CoA (M00741)
  Glycine cleavage system (M00621)
  Pyruvate oxidation, pyruvate => acetyl-CoA (M00307)
